B_producta (DriesClose/Validation-PaRMMoSaHN): peptidoglycan recycling II
Organism: an organism or community that the file does not name
8 reactions and 1 gene.

1. chitobiose N-acetylglucosaminohydrolase (rxn00016_c0), EC 3.2.1.52, 3.2.1.29, 3.2.1.30
   H2O + Chitobiose → 2 N-Acetyl-D-glucosamine  (cytosol)
   Genes: OCPOBL_21200

2. beta-D-Galactosyl-1,4-beta-D-glucosylceramide N-acetylhexosaminohydrolase (rxn02495_c0), EC 3.2.1.52, 3.2.1.29, 3.2.1.30
   H2O + GA2 → LacCer + N-Acetyl-D-chondrosamine  (cytosol)
   Genes: OCPOBL_21200

3. Trihexosylceramide N-acetylhexosaminohydrolase (rxn02922_c0), EC 3.2.1.52, 3.2.1.29, 3.2.1.30
   H2O + Globoside → N-Acetyl-D-chondrosamine + Trihexosylceramide  (cytosol)
   Genes: OCPOBL_21200

4. N-Acetyl-D-galactosaminyl-(N-acetylneuraminyl)-D-galactosyl-D- glucosylceramide N-acetylhexosaminohydrolase (rxn06737_c0), EC 3.2.1.52, 3.2.1.29, 3.2.1.30
   H2O + GM2 → N-Acetyl-D-chondrosamine + GM3  (cytosol)
   Genes: OCPOBL_21200

5. chitobiose N-acetylglucosaminohydrolase (rxn15005_c0), EC 3.2.1.52, 3.2.1.29, 3.2.1.30
   H2O + Chitobiose → 2 N-Acetyl-beta-D-glucosamine  (cytosol)
   Genes: OCPOBL_21200

6. beta-D-Galactosyl-1,4-beta-D-glucosylceramide N-acetylhexosaminohydrolase (rxn15406_c0), EC 3.2.1.52, 3.2.1.29, 3.2.1.30
   H2O + GA2 → LacCer + N-Acetyl-beta-D-galactosamine  (cytosol)
   Genes: OCPOBL_21200

7. Trihexosylceramide N-acetylhexosaminohydrolase (rxn15451_c0), EC 3.2.1.52, 3.2.1.29, 3.2.1.30
   H2O + Globoside → Trihexosylceramide + N-Acetyl-beta-D-galactosamine  (cytosol)
   Genes: OCPOBL_21200

8. N-Acetyl-D-galactosaminyl-(N-acetylneuraminyl)-D-galactosyl-D- glucosylceramide N-acetylhexosaminohydrolase (rxn15478_c0), EC 3.2.1.52, 3.2.1.29, 3.2.1.30
   H2O + GM2 → GM3 + N-Acetyl-beta-D-galactosamine  (cytosol)
   Genes: OCPOBL_21200